Path2Models BMID000000141829: D-Glutamine and D-glutamate metabolism
Organism: Proteus mirabilis (strain HI4320)
7 reactions and 18 genes.
The model assigns no subsystems; reactions are grouped by the KEGG pathway of their KEGG reaction, so a group may be only a fragment of its pathway. Arrows are two-way because the pipeline did not curate directions.

1. L-Glutamine amidohydrolase, EC 1.4.1.13, 1.4.7.1, 3.5.1.2, 3.5.1.38, 4.3.3.6, 6.3.5.4, 6.3.5.5
   H2O + L-glutamine zwitterion <-> NH4(+) + L-glutamate  (intracellular)
   Genes: glsB or glnA or MetaCyc_GJIW_20_MONOMER or MetaCyc_GJIW_21_MONOMER or MetaCyc_GJIW_326_MONOMER or MetaCyc_GJIW_3764_MONOMER or MetaCyc_GJIW_3765_MONOMER

2. L-Glutamate:NADP+ oxidoreductase (deaminating), EC 1.4.1.13, 1.4.1.2, 1.4.1.3, 1.4.1.4
   H2O + NADP(+) + L-glutamate <-> H(+) + NH4(+) + 2-oxoglutarate + NADPH  (intracellular)
   Genes: gdhA or PMI_RS03755 or PMI_RS18290 or gltB or MetaCyc_GJIW_3065_MONOMER or MetaCyc_GJIW_3764_MONOMER or MetaCyc_GJIW_3765_MONOMER

3. L-glutamate:NAD+ oxidoreductase (deaminating), EC 1.4.1.2, 1.4.1.3, 1.4.1.4
   H2O + NAD(+) + L-glutamate <-> H(+) + NADH(2-) + NH4(+) + 2-oxoglutarate  (intracellular)
   Genes: gdhA or PMI_RS03755 or PMI_RS18290 or gltB

4. D-Glutamine amidohydrolase, EC 3.5.1.2, 3.5.1.35, 3.5.1.38
   NH4(+) + D-glutamate <-> D-glutamine + H2O  (intracellular)
   Genes: glsB

5. glutamate racemase, EC 5.1.1.3
   L-glutamate <-> D-glutamate  (intracellular)
   Genes: murI or MetaCyc_GJIW_3305_MONOMER

6. UDP-N-acetylmuramoyl-L-alanine:D-glutamate ligase(ADP-forming), EC 6.3.2.9
   H(+) + ADP + phosphate + UDP-N-acetylmuramoyl-L-alanyl-D-glutamate(4-) <-> UDP-N-acetylmuramoyl-L-alaninate(3-) + ATP + D-glutamate  (intracellular)
   Genes: murD or MetaCyc_GJIW_2108_MONOMER

7. UDP-N-acetylmuramate:L-alanine ligase (ADP-forming), EC 6.3.2.8
   H(+) + UDP-N-acetylmuramoyl-L-alaninate(3-) + ADP + phosphate <-> ATP + L-alanine zwitterion + UDP-N-acetyl-alpha-D-muramate  (intracellular)
   Genes: murC or MetaCyc_GJIW_2105_MONOMER